Peptidoglycan biosynthesis in Chlamydophila pneumoniae TW-183
Subsystem of Path2Models BMID000000140890, a genome-scale metabolic model of Chlamydophila pneumoniae TW-183. It holds 13 reactions and 16 genes.
The model assigns no subsystems; reactions are grouped by the KEGG pathway of their KEGG reaction, so a group may be only a fragment of its pathway. Arrows are two-way because the pipeline did not curate directions.

1. UDP-N-acetylmuramoyl-L-alanyl-D-glutamyl-meso-2,6-diaminoheptanedioate:D-alanyl-D-alanine ligase(ADP-forming) (MNXR5251_i), EC 6.3.2.10, 6.3.2.15
   H(+) + UDP-N-acetylmuramoyl-L-alanyl-D-glutamyl-6-carboxy-L-lysyl-D-alanyl-D-alanine + ADP + phosphate <-> UDP-N-acetylmuramoyl-L-alanyl-D-gamma-glutamyl-meso-2,6-diaminoheptanedioate(4-) + ATP + D-alanyl-D-alanine  (intracellular)
   Genes: CPB_RS04655 or MetaCyc_GH4N_963_MONOMER
   KEGG R04617

2. UDP-N-acetylmuramoyl-L-alanyl-D-glutamyl-L-lysine:alanyl-D-alanine ligase (ADP-forming) (MNXR56012_i), EC 6.3.2.10
   H(+) + ADP + UDP-N-acetyl-alpha-D-muramoyl-L-alanyl-gamma-D-glutamyl-L-lysyl-D-alanyl-D-alanine + phosphate <-> ATP + D-alanyl-D-alanine + UDP-N-acetylmuramoyl-L-alanyl-D-gamma-glutamyl-L-lysine(3-)  (intracellular)
   Genes: CPB_RS04655
   KEGG R04573

3. D-alanine:D-alanine ligase (ADP-forming) (MNXR614_i), EC 6.3.2.4
   H(+) + D-alanyl-D-alanine + ADP + phosphate <-> 2 D-alanine zwitterion + ATP  (intracellular)
   Genes: CPB_RS04685 or MetaCyc_GH4N_969_MONOMER
   KEGG R01150

4. UDP-N-acetylmuramoyl-L-alanyl-D-glutamate:(L)-meso-2,6-diaminoheptanedioate gamma-ligase (ADP-forming) (MNXR5186_i), EC 6.3.2.13
   H(+) + UDP-N-acetylmuramoyl-L-alanyl-D-gamma-glutamyl-meso-2,6-diaminoheptanedioate(4-) + ADP + phosphate <-> ATP + meso-2,6-diaminopimelic acid dizwitterion + UDP-N-acetylmuramoyl-L-alanyl-D-glutamate(4-)  (intracellular)
   Genes: CPB_RS02135 or MetaCyc_GH4N_446_MONOMER
   KEGG R02788

5. UDP-N-acetylmuramoyl-L-alanine:D-glutamate ligase(ADP-forming) (MNXR5205_i), EC 6.3.2.9
   H(+) + ADP + phosphate + UDP-N-acetylmuramoyl-L-alanyl-D-glutamate(4-) <-> UDP-N-acetylmuramoyl-L-alaninate(3-) + ATP + D-glutamate  (intracellular)
   Genes: murD or MetaCyc_GH4N_965_MONOMER
   KEGG R02783

6. UDP-N-acetylmuramate:L-alanine ligase (ADP-forming) (MNXR55986_i), EC 6.3.2.8
   H(+) + UDP-N-acetylmuramoyl-L-alaninate(3-) + ADP + phosphate <-> ATP + L-alanine zwitterion + UDP-N-acetyl-alpha-D-muramate  (intracellular)
   Genes: CPB_RS04685 or MetaCyc_GH4N_969_MONOMER
   KEGG R03193

7. UDP-N-acetylmuramate:NADP+ oxidoreductase (MNXR56251_i), EC 1.1.1.158
   H(+) + NADH(2-) + UDP-N-acetyl-3-O-(1-carboxylatovinyl)-alpha-D-glucosamine <-> UDP-N-acetyl-alpha-D-muramate + NAD(+)  (intracellular)
   Genes: murB
   KEGG R03191

8. UDP-N-acetylmuramate:NADP+ oxidoreductase (MNXR55988_i), EC 1.1.1.158
   H(+) + UDP-N-acetyl-3-O-(1-carboxylatovinyl)-alpha-D-glucosamine + NADPH <-> NADP(+) + UDP-N-acetyl-alpha-D-muramate  (intracellular)
   Genes: murB or MetaCyc_GH4N_1059_MONOMER
   KEGG R03192

9. UDP-N-acetyl-D-glucosamine:N-acetyl-alpha-D-muramyl(oyl-L-Ala-gamma-D-Glu-L-Lys-D-Ala-D-Ala)-diphosphoundecaprenol 4-beta-N-acetylglucosaminlytransferase (MNXR55984_i), EC 2.4.1.227
   H(+) + undecaprenyldiphosphonato-N-acetyl-(N-acetylglucosaminyl)muramoyl-L-alanyl-gamma-D-glutamyl-L-lysyl-D-alanyl-D-alanine + UDP <-> undecaprenyldiphosphonato-N-acetylmuramoyl-L-alanyl-D-gamma-glutamyl-L-lysyl-D-alanyl-D-alanine + UDP-N-acetyl-alpha-D-glucosamine(2-)  (intracellular)
   Genes: murG or MetaCyc_GH4N_968_MONOMER
   KEGG R05662, R06173

10. UDPMurAc(oyl-L-Ala-D-gamma-Glu-L-Lys-D-Ala-D-Ala):undecaprenyl-phosphate phospho-N-acetylmuramoyl-pentapeptide-transferase (MNXR59903_i), EC 2.7.8.13
   undecaprenyldiphosphonato-N-acetylmuramoyl-L-alanyl-D-gamma-glutamyl-L-lysyl-D-alanyl-D-alanine + UMP(2-) <-> UDP-N-acetyl-alpha-D-muramoyl-L-alanyl-gamma-D-glutamyl-L-lysyl-D-alanyl-D-alanine + ditrans,octacis-undecaprenyl phosphate  (intracellular)
   Genes: mraY
   KEGG R05629

11. UDP-N-acetylmuramoyl-L-alanyl-gamma-D-glutamyl-meso-2,6-diaminopimeloyl-D-alanyl-D-alanine:undecaprenyl-phosphate phospho-N-acetylmuramoyl-pentapeptide-transferase (MNXR36199_i), EC 2.7.8.13
   UDP-N-acetylmuramoyl-L-alanyl-D-glutamyl-6-carboxy-L-lysyl-D-alanyl-D-alanine + ditrans,octacis-undecaprenyl phosphate <-> N-acetylmuramoyl-L-alanyl-D-glutamyl-meso-2,6-diaminopimelyl-D-alanyl-D-alanine-diphosphoundecaprenol + UMP(2-)  (intracellular)
   Genes: mraY or MetaCyc_GH4N_964_MONOMER
   KEGG R05630

12. UDP-N-acetyl-D-glucosamine:undecaprenyl-diphospho-N-acetylmuramoyl-L-alanyl-gamma-D-glutamyl-meso-2,6-diaminopimeloyl-D-alanyl-D-alanine 4-beta-N-acetylglucosaminlytransferase (MNXR55985_i), EC 2.4.1.227
   H(+) + N-acetylmuramoyl-L-alanyl-D-glutamyl-meso-2,6-diaminopimelyl-D-alanyl-D-alanine-diphosphoundecaprenyl-N-acetylglucosamine + UDP <-> N-acetylmuramoyl-L-alanyl-D-glutamyl-meso-2,6-diaminopimelyl-D-alanyl-D-alanine-diphosphoundecaprenol + UDP-N-acetyl-alpha-D-glucosamine(2-)  (intracellular)
   Genes: murG or MetaCyc_GH4N_968_MONOMER
   KEGG R05032, R06174

13. Phosphoenolpyruvate:UDP-N-acetyl-D-glucosamine 1-carboxyvinyl-transferase (MNXR55980_i), EC 2.5.1.7
   UDP-N-acetyl-alpha-D-glucosamine(2-) + phosphoenolpyruvate <-> UDP-N-acetyl-3-O-(1-carboxylatovinyl)-alpha-D-glucosamine + phosphate  (intracellular)
   Genes: murA or MetaCyc_GH4N_605_MONOMER
   KEGG R00660